Cell wall biosynthesis in Staphylococcus aureus subsp aureus 118
Subsystem of AGORA2 Staphylococcus aureus subsp aureus 118, a genome-scale metabolic model of Staphylococcus aureus subsp aureus 118, version 2.01. It holds 74 reactions and 32 genes.

1. CDP-glycerol polyglycerophosphate glycerophosphotransferase
   N-Acetyl-beta-D-mannosaminyl-1,4-N-acetyl-D- glucosaminyldiphosphoundecaprenol + 45 CDPglycerol <-> 45 CMP + 45 proton + Prenol-45n teichoic acid  (cytosol)
   Genes: OOI_RS0104485 and unknown gene

2. D-alanine-polyphosphoribitol ligase
   45 D-alanine + 45 ATP + Prenol-45n teichoic acid -> 45 AMP + 45 Water + 45 Diphosphate + Prenol-45n teichoic acid-alanine substituted  (cytosol)
   Genes: OOI_RS0102630 and OOI_RS0102635 and OOI_RS0102625 and OOI_RS0102640

3. Teichoic acid D-alanine substituted export
   Peptidoglycan polymer (n-1 subunits) + Prenol-45n teichoic acid-alanine substituted <-> glycerol teichoic acid (n=45), linked, D-ala substituted + Undecaprenyl phosphate  (cytosol)
   Genes: (OOI_RS0104475 or OOI_RS0110250) and (OOI_RS0104480 or OOI_RS0110245)

4. UDP-N-acetylglucosamine:undecaprenylphosphate N-acetylglucosamine -1-phosphate transferase, EC 2.7.8.33
   UDP-N-acetyl-alpha-D-glucosamine(2-) + Undecaprenyl phosphate -> UMP + Undecaprenyl diphospho N-acetyl-glucosamine  (cytosol)
   Genes: OOI_RS0111170

5. Minor teichoic acid synthesis (n=30)
   Water + 30 UDP-N-acetyl-D-galactosamine(2-) + 30 UDPglucose <-> minor teichoic acid (acetylgalactosamine glucose phosphate, n=30) + 30 UDP + 30 UMP  (cytosol)

6. teichuronic acid n=45 unlinked GalNAc-GlcA repeated
   45 UDP-N-acetyl-D-galactosamine(2-) + 45 UDP-D-glucuronate <-> 45 proton + teichuronic acid (GlcA + GalNac, 45 repeating unit) + 45 UDP + 45 UMP  (cytosol)
   Genes: unknown genes and OOI_RS0104310

7. phospho-N-acetylmuramoyl-pentapeptide-transferase (gamma-glutamate), EC 2.7.8.13
   UDP-N-acetylmuramoyl-L-alanyl-gamma-D-glutamyl-L-lysyl-D-alanyl-D-alanine + Undecaprenyl phosphate -> Undecaprenyl-diphospho-N-acetylmuramoyl-L-alanyl-gamma-D-glutamyl-L-lysyl-D-alanyl-D-alanine + UMP  (cytosol)
   Genes: OOI_RS0102420

8. UDP-N-acetylglucosamine-N-acetylmuramyl-(pentapeptide)pyrophosphoryl-undecaprenol N-acetylglucosamine transferase, EC 2.4.1.227
   Undecaprenyl-diphospho-N-acetylmuramoyl-L-alanyl-gamma-D-glutamyl-L-lysyl-D-alanyl-D-alanine + UDP-N-acetyl-alpha-D-glucosamine(2-) -> proton + Undecaprenyl-diphospho-N-acetylmuramoyl-(N-acetylglucosamine)-L-alanyl-gamma-D-glutamyl-L-lysyl-D-alanyl-D-alanine + UDP  (cytosol)
   Genes: OOI_RS0104000

9. glutamine synthetase (uaaGgla), EC 6.3.1.2
   ATP + Ammonium + Undecaprenyl-diphospho-N-acetylmuramoyl-(N-acetylglucosamine)-L-alanyl-gamma-D-glutamyl-L-lysyl-D-alanyl-D-alanine -> ADP + proton + hydrogenphosphate + Undecaprenyl-diphospho-N-acetylmuramoyl-(N-acetylglucosamine)-L-alanyl-D-isoglutaminyl-L-lysyl-D-alanyl-D-alanine  (cytosol)
   Genes: OOI_RS0100545

10. phospho-N-acetylmuramoyl-pentapeptide-transferase (meso-2,6-diaminopimelate), EC 2.7.8.13
   Undecaprenyl phosphate + UDP-N-acetylmuramoyl-L-alanyl-D-glutamyl-meso-2,6-diaminopimeloyl-D-alanyl-D-alanine -> Undecaprenyl-diphospho-N-acetylmuramoyl-L-alanyl-D-glutamyl-meso-2,6-diaminopimeloyl-D-alanyl-D-alanine + UMP  (cytosol)
   Genes: OOI_RS0102420

11. UDP-N-acetylglucosamine-N-acetylmuramyl-(pentapeptide)pyrophosphoryl-undecaprenol N-acetylglucosamine transferase, EC 2.4.1.227
   UDP-N-acetyl-alpha-D-glucosamine(2-) + Undecaprenyl-diphospho-N-acetylmuramoyl-L-alanyl-D-glutamyl-meso-2,6-diaminopimeloyl-D-alanyl-D-alanine -> proton + Undecaprenyl-diphospho-N-acetylmuramoyl-(N-acetylglucosamine)-L-ala-D-glu-meso-2,6-diaminopimeloyl-D-ala-D-ala + UDP  (cytosol)
   Genes: OOI_RS0104000

12. glutamine synthetase (uaagmda), EC 6.3.1.2
   ATP + Ammonium + Undecaprenyl-diphospho-N-acetylmuramoyl-(N-acetylglucosamine)-L-ala-D-glu-meso-2,6-diaminopimeloyl-D-ala-D-ala -> ADP + proton + hydrogenphosphate + Undecaprenyl-diphospho-N-acetylmuramoyl-(N-acetylglucosamine)-L-alanyl-D-glutaminyl-meso-2,6-diaminopimeloyl-D-alanyl-D-alanine  (cytosol)
   Genes: OOI_RS0100545

13. Peptidoglycan subunit synthesis
   Peptidoglycan polymer (n-1 subunits) + proton + Undecaprenyl-diphospho-N-acetylmuramoyl-(N-acetylglucosamine)-L-ala-D-glu-meso-2,6-diaminopimeloyl-D-ala-D-ala -> Peptidoglycan polymer (n subunits) + Carbon dioxide + Undecaprenyl diphosphate  (cytosol)
   Genes: OOI_RS0112890 or OOI_RS0110625

14. undecaprenyl-diphosphatase, EC 3.6.1.27
   Water + Undecaprenyl diphosphate -> proton + hydrogenphosphate + Undecaprenyl phosphate  (cytosol)
   Genes: OOI_RS0113160 or OOI_RS0110825

15. Teichoic acid glucose substituted export
   Peptidoglycan polymer (n-1 subunits) + Prenol-45n teichoic acid-glucose substituted <-> glycerol teichoic acid (n=45), linked, glucose substituted + Undecaprenyl phosphate  (cytosol)
   Genes: (OOI_RS0110250 or OOI_RS0104475) and (OOI_RS0104480 or OOI_RS0110245)

16. Teichoic acid unsubstituted export
   Peptidoglycan polymer (n-1 subunits) + Prenol-45n teichoic acid <-> glycerol teichoic acid (n=45), linked, unsubstituted + Undecaprenyl phosphate  (cytosol)
   Genes: (OOI_RS0110245 or OOI_RS0104480) and (OOI_RS0110250 or OOI_RS0104475)

17. Polyglycerol-phosphate alpha-glucosyltransferase
   Prenol-45n teichoic acid + 45 UDPglucose <-> 45 proton + Prenol-45n teichoic acid-glucose substituted + 45 UDP  (cytosol)
   Genes: OOI_RS0108385 or OOI_RS14370 or OOI_RS0108380

18. glucosamine-1-phosphate N-acetyltransferase, EC 2.3.1.157
   Acetyl-CoA + D-Glucosamine 1-phosphate -> N-Acetyl-D-glucosamine 1-phosphate + Coenzyme A + proton  (cytosol)
   Genes: 1144271.3.1842_5_4.peg

19. glutamine synthetase (uaaAgld), EC 6.3.1.2
   ATP + Ammonium + Undecaprenyl-diphospho-N-acetylmuramoyl-(N-acetylglucosamine)-L-alanyl-D-glutamyl-L-lysyl-D-alanyl-D-alanine -> ADP + proton + hydrogenphosphate + Undecaprenyl-diphospho-N-acetylmuramoyl-(N-acetylglucosamine)-L-alanyl-D-glutaminyl-L-lysyl-D-alanyl-D-alanine  (cytosol)
   Genes: OOI_RS0100545

20. Hexadecanoyl(palmitoyl)-glycerol-3-phosphate O-acyltransferase
   Glycerol 3-phosphate + fa6coa,Iso-C16:0 CoA Isohexadecanoyl-CoA <-> 1-hexadecanoyl-sn-glycerol 3-phosphate + Coenzyme A  (cytosol)
   Genes: OOI_RS0100240 and OOI_RS0100955

21. isoheptadecanoyl-UDP-glucosyltransferase (monoglucosyl)
   1,2-Diisoheptadecanoyl-sn-glycerol + UDPglucose <-> proton + Monoglucosyl-1,2 diisoheptadecanoylglycerol + UDP  (cytosol)
   Genes: OOI_RS0103050

22. isoheptadecanoyl-UDP-glucosyltransferase (diglucosyl)
   Monoglucosyl-1,2 diisoheptadecanoylglycerol + UDPglucose <-> Diglucosyl-1,2 diisoheptadecanoylglycerol + proton + UDP  (cytosol)
   Genes: OOI_RS0103050

23. isoheptadecanoyl-lipoteichoic acid synthesis (n=24), linked, unsubstituted, EC 2.7.8.12
   24 CDPglycerol + Diglucosyl-1,2 diisoheptadecanoylglycerol <-> 24 CMP + 24 proton + Isoheptadecanoyllipoteichoic acid (n=24), linked, unsubstituted  (cytosol)

24. Isoheptadecanoyl-lipoteichoic acid synthesis n=24 linked glucose substituted
   Isoheptadecanoyllipoteichoic acid (n=24), linked, unsubstituted + 24 UDPglucose <-> 24 proton + Isoheptadecanoyllipoteichoic acid (n=24), linked, glucose substituted + 24 UDP  (cytosol)
   Genes: OOI_RS0108380 or OOI_RS0108385 or OOI_RS14370

25. Isoheptadecanoyl-lipoteichoic acid synthesis n=24 unlinked D-alanine substituted
   24 D-alanine + 24 ATP + Isoheptadecanoyllipoteichoic acid (n=24), linked, unsubstituted -> 24 AMP + 24 Water + Isoheptadecanoyllipoteichoic acid (n=24), linked, D-alanine substituted + 24 Diphosphate  (cytosol)
   Genes: OOI_RS0102640

26. isoheptadecanoyl-lipoteichoic acid synthesis (n=24), linked, N-acetylglucosamine substituted, EC 2.7.8.-
   Isoheptadecanoyllipoteichoic acid (n=24), linked, unsubstituted + 24 UDP-N-acetyl-alpha-D-glucosamine(2-) <-> 24 proton + Isoheptadecanoyllipoteichoic acid (n=24), linked, N-acetyl-D-glucosamine + 24 UDP  (cytosol)
   Genes: OOI_RS0111170

27. isopentadecanoyl-UDP-glucosyltransferase (monoglucosyl)
   1,2-Diisopentadecanoyl-sn-glycerol + UDPglucose <-> proton + Monoglucosyl-1,2 diisopentadecanoylglycerol + UDP  (cytosol)
   Genes: OOI_RS0103050

28. isopentadecanoyl-UDP-glucosyltransferase (diglucosyl)
   Monoglucosyl-1,2 diisopentadecanoylglycerol + UDPglucose <-> Diglucosyl-1,2 diisopentadecanoylglycerol + proton + UDP  (cytosol)
   Genes: OOI_RS0103050

29. isotetradecanoyl-UDP-glucosyltransferase (monoglucosyl)
   1,2-Diisotetradecanoyl-sn-glycerol + UDPglucose <-> proton + Monoglucosyl-1,2 diisotetradecanoylglycerol + UDP  (cytosol)
   Genes: OOI_RS0103050

30. isotetradecanoyl-UDP-glucosyltransferase (diglucosyl)
   Monoglucosyl-1,2 diisotetradecanoylglycerol + UDPglucose <-> Diglucosyl-1,2 diisotetradecanoylglycerol + proton + UDP  (cytosol)
   Genes: OOI_RS0103050

31. isohexadecanoyl-UDP-glucosyltransferase (monoglucosyl)
   1,2-Diisohexadecanoyl-sn-glycerol + UDPglucose <-> proton + Monoglucosyl-1,2 diisohexadecanoylglycerol + UDP  (cytosol)
   Genes: OOI_RS0103050

32. isohexadecanoyl-UDP-glucosyltransferase (diglucosyl)
   Monoglucosyl-1,2 diisohexadecanoylglycerol + UDPglucose <-> Diglucosyl-1,2 diisohexadecanoylglycerol + proton + UDP  (cytosol)
   Genes: OOI_RS0103050

33. Myristoyl-UDP-glucosyltransferase monoglucosyl
   1,2-Diacyl-sn-glycerol (ditetradecanoyl, n-C14:0) + UDPglucose <-> proton + Monoglucosyl-1,2 dimyristoylglycerol + UDP  (cytosol)
   Genes: OOI_RS0103050

34. Myristoyl-UDP-glucosyltransferase diglucosyl
   Monoglucosyl-1,2 dimyristoylglycerol + UDPglucose <-> Diglucosyl-1,2 dimyristoylglycerol + proton + UDP  (cytosol)
   Genes: OOI_RS0103050

35. phosphoglucosamine mutase, EC 5.4.2.10
   D-Glucosamine 1-phosphate <-> D-Glucosamine 6-phosphate  (cytosol)
   Genes: 1144271.3.2507_3.peg or 1144271.3.2545_3.peg

36. Palmitoyl-UDP-glucosyltransferase monoglucosyl
   1,2-Diacyl-sn-glycerol (dihexadecanoyl, n-C16:0) + UDPglucose <-> proton + Monoglucosyl-1,2 dipalmitoylglycerol + UDP  (cytosol)
   Genes: OOI_RS0103050

37. Palmitoyl-UDP-glucosyltransferase diglucosyl
   Monoglucosyl-1,2 dipalmitoylglycerol + UDPglucose <-> Diglucosyl-1,2 dipalmitoylglycerol + proton + UDP  (cytosol)
   Genes: OOI_RS0103050

38. Stearoyl-glycerol-3-phosphate O-acyltransferase
   Glycerol 3-phosphate + Stearoyl-CoA (n-C18:0CoA) -> 1-octadecanoyl-sn-glycerol 3-phosphate + Coenzyme A  (cytosol)
   Genes: OOI_RS0100955 and OOI_RS0100240

39. Stearoyl-UDP-glucosyltransferase monoglucosyl
   1,2-Diacyl-sn-glycerol (dioctadecanoyl, n-C18:0) + UDPglucose -> proton + Monoglucosyl-1,2 distearoylglycerol + UDP  (cytosol)
   Genes: OOI_RS0103050

40. Stearoyl-UDP-glucosyltransferase diglucosyl
   Monoglucosyl-1,2 distearoylglycerol + UDPglucose -> Diglucosyl-1,2 distearoylglycerol + proton + UDP  (cytosol)
   Genes: OOI_RS0103050

41. stearoyl-lipoteichoic acid synthesis (n=24), linked, unsubstituted, EC 2.7.8.12
   24 CDPglycerol + Diglucosyl-1,2 distearoylglycerol <-> 24 CMP + 24 proton + Stearoyllipoteichoic acid (n=24), linked, unsubstituted  (cytosol)

42. Stearoyl-lipoteichoic acsd synthesis n=24 linked glucose substituted
   Stearoyllipoteichoic acid (n=24), linked, unsubstituted + 24 UDPglucose <-> 24 proton + Stearoyllipoteichoic acid (n=24), linked, glucose substituted + 24 UDP  (cytosol)
   Genes: OOI_RS14370 or OOI_RS0108385 or OOI_RS0108380

43. Stearoyl-lipoteichoic acid synthesis n=24 unlinked D-alanine substituted
   24 D-alanine + 24 ATP + Stearoyllipoteichoic acid (n=24), linked, unsubstituted -> 24 AMP + 24 Water + 24 Diphosphate + Stearoyllipoteichoic acid (n=24), linked, D-alanine substituted  (cytosol)
   Genes: OOI_RS0102640

44. stearoyl-lipoteichoic acid synthesis (n=24), linked, N-acetylglucosamine substituted, EC 2.7.8.-
   Stearoyllipoteichoic acid (n=24), linked, unsubstituted + 24 UDP-N-acetyl-alpha-D-glucosamine(2-) <-> 24 proton + Stearoyllipoteichoic acid (n=24), linked, N-acetyl-D-glucosamine + 24 UDP  (cytosol)
   Genes: OOI_RS0111170

45. Tetradecanoyl-CoA(myristoyl)-glycerol-3-phosphate O-acyltransferase
   Glycerol 3-phosphate + Tetradecanoyl-CoA (n-C14:0CoA) <-> 1-tetradecanoyl-sn-glycerol 3-phosphate + Coenzyme A  (cytosol)
   Genes: OOI_RS0100240 and OOI_RS0100955

46. anteisoheptadecanoyl-lipoteichoic acid synthesis (n=24), linked, unsubstituted, EC 2.7.8.12
   24 CDPglycerol + Diglucosyl-1,2 dianteisoheptadecanoylglycerol <-> Anteisoheptadecanoyllipoteichoic acid (n=24), linked, unsubstituted + 24 CMP + 24 proton  (cytosol)

47. Anteisoheptadecanoyl-lipoteichoic acid synthesis n=24 linked glucose substituted
   Anteisoheptadecanoyllipoteichoic acid (n=24), linked, unsubstituted + 24 UDPglucose <-> Anteisoheptadecanoyllipoteichoic acid (n=24), linked, glucose substituted + 24 proton + 24 UDP  (cytosol)
   Genes: OOI_RS0108380 or OOI_RS14370 or OOI_RS0108385

48. Anteisoheptadecanoyl-lipoteichoic acid synthesis n=24 unlinked D-alanine substituted
   Anteisoheptadecanoyllipoteichoic acid (n=24), linked, unsubstituted + 24 D-alanine + 24 ATP -> Anteisoheptadecanoyllipoteichoic acid (n=24), linked, D-alanine substituted + 24 AMP + 24 Water + 24 Diphosphate  (cytosol)
   Genes: OOI_RS0102640

49. anteisoheptadecanoyl-lipoteichoic acid synthesis (n=24), linked, N-acetylglucosamine substituted, EC 2.7.8.-
   Anteisoheptadecanoyllipoteichoic acid (n=24), linked, unsubstituted + 24 UDP-N-acetyl-alpha-D-glucosamine(2-) <-> Anteisoheptadecanoyllipoteichoic acid (n=24), linked, N-acetyl-D-glucosamine + 24 proton + 24 UDP  (cytosol)
   Genes: OOI_RS0111170

50. Myristoyl-lipoteichoic acid synthesis n=24 linked glucose substituted
   Myristoyllipoteichoic acid (n=24), linked, unsubstituted + 24 UDPglucose <-> 24 proton + Myristoyllipoteichoic acid (n=24), linked, glucose substituted + 24 UDP  (cytosol)
   Genes: OOI_RS0108380 or OOI_RS14370 or OOI_RS0108385

51. Palmitoyl-lipoteichoic acid synthesis n=24 linked glucose substituted
   Palmitoyllipoteichoic acid (n=24), linked, unsubstituted + 24 UDPglucose <-> 24 proton + Palmitoyllipoteichoic acid (n=24), linked, glucose substituted + 24 UDP  (cytosol)
   Genes: OOI_RS14370 or OOI_RS0108385 or OOI_RS0108380

52. Anteisopentadecanoyl-lipoteichoic acid synthesis n=24 linked glucose substituted
   Anteisopentadecanoyllipoteichoic acid (n=24), linked, unsubstituted + 24 UDPglucose <-> Anteisopentadecanoyllipoteichoic acid (n=24), linked, glucose substituted + 24 proton + 24 UDP  (cytosol)
   Genes: OOI_RS0108380 or OOI_RS14370 or OOI_RS0108385

53. Isotetradecanoyl-lipoteichoic acid synthesis n=24 linked glucose substituted
   Isotetradecanoyllipoteichoic acid (n=24), linked, unsubstituted + 24 UDPglucose <-> 24 proton + Isotetradecanoyllipoteichoic acid (n=24), linked, glucose substituted + 24 UDP  (cytosol)
   Genes: OOI_RS0108385 or OOI_RS14370 or OOI_RS0108380

54. Isopentadecanoyl-lipoteichoic acid synthesis n=24 linked glucose substituted
   Isopentadecanoyllipoteichoic acid (n=24), linked, unsubstituted + 24 UDPglucose <-> 24 proton + Isopentadecanoyllipoteichoic acid (n=24), linked, glucose substituted + 24 UDP  (cytosol)
   Genes: OOI_RS0108380 or OOI_RS0108385 or OOI_RS14370

55. Isohexadecanoyl-lipoteichoic acid synthesis n=24 linked glucose substituted
   Isohexadecanoyllipoteichoic acid (n=24), linked, unsubstituted + 24 UDPglucose <-> 24 proton + Isohexadecanoyllipoteichoic acid (n=24), linked, glucose substituted + 24 UDP  (cytosol)
   Genes: OOI_RS0108385 or OOI_RS14370 or OOI_RS0108380

56. Myristoyl-lipoteichoic acid synthesis n=24 unlinked D-alanine substituted
   24 D-alanine + 24 ATP + Myristoyllipoteichoic acid (n=24), linked, unsubstituted -> 24 AMP + 24 Water + Myristoyllipoteichoic acid (n=24), linked, D-alanine substituted + 24 Diphosphate  (cytosol)
   Genes: OOI_RS0102640

57. Palmitoyl-lipoteichoic acid synthesis n=24 unlinked D-alanine substituted
   24 D-alanine + 24 ATP + Palmitoyllipoteichoic acid (n=24), linked, unsubstituted -> 24 AMP + 24 Water + Palmitoyllipoteichoic acid (n=24), linked, D-alanine substituted + 24 Diphosphate  (cytosol)
   Genes: OOI_RS0102640

58. Anteisopentadecanoyl-lipoteichoic acid synthesis n=24 unlinked D-alanine substituted
   Anteisopentadecanoyllipoteichoic acid (n=24), linked, unsubstituted + 24 D-alanine + 24 ATP -> Anteisopentadecanoyllipoteichoic acid (n=24), linked, D-alanine substituted + 24 AMP + 24 Water + 24 Diphosphate  (cytosol)
   Genes: OOI_RS0102640

59. Isotetradecanoyl-lipoteichoic acid synthesis n=24 unlinked D-alanine substituted
   24 D-alanine + 24 ATP + Isotetradecanoyllipoteichoic acid (n=24), linked, unsubstituted -> 24 AMP + 24 Water + Isotetradecanoyllipoteichoic acid (n=24), linked, D-alanine substituted + 24 Diphosphate  (cytosol)
   Genes: OOI_RS0102640

60. Isopentadecanoyl-lipoteichoic acid synthesis n=24 unlinked D-alanine substituted
   24 D-alanine + 24 ATP + Isopentadecanoyllipoteichoic acid (n=24), linked, unsubstituted -> 24 AMP + 24 Water + Isopentadecanoyllipoteichoic acid (n=24), linked, D-alanine substituted + 24 Diphosphate  (cytosol)
   Genes: OOI_RS0102640

61. Isohexadecanoyl-lipoteichoic acid synthesis n=24 unlinked D-alanine substituted
   24 D-alanine + 24 ATP + Isohexadecanoyllipoteichoic acid (n=24), linked, unsubstituted -> 24 AMP + 24 Water + Isohexadecanoyllipoteichoic acid (n=24), linked, D-alanine substituted + 24 Diphosphate  (cytosol)
   Genes: OOI_RS0102640

62. myristoyl-lipoteichoic acid synthesis (n=24), linked, N-acetylglucosamine substituted, EC 2.7.8.-
   Myristoyllipoteichoic acid (n=24), linked, unsubstituted + 24 UDP-N-acetyl-alpha-D-glucosamine(2-) <-> 24 proton + Myristoyllipoteichoic acid (n=24), linked, N-acetyl-D-glucosamine + 24 UDP  (cytosol)
   Genes: OOI_RS0111170

63. palmitoyl-lipoteichoic acid synthesis (n=24), linked, N-acetylglucosamine substituted, EC 2.7.8.-
   Palmitoyllipoteichoic acid (n=24), linked, unsubstituted + 24 UDP-N-acetyl-alpha-D-glucosamine(2-) <-> 24 proton + Palmitoyllipoteichoic acid (n=24), linked, N-acetyl-D-glucosamine + 24 UDP  (cytosol)
   Genes: OOI_RS0111170

64. anteisopentadecanoyl-lipoteichoic acid synthesis (n=24), linked, N-acetylglucosamine substituted, EC 2.7.8.-
   Anteisopentadecanoyllipoteichoic acid (n=24), linked, unsubstituted + 24 UDP-N-acetyl-alpha-D-glucosamine(2-) <-> Anteisopentadecanoyllipoteichoic acid (n=24), linked, N-acetyl-D-glucosamine + 24 proton + 24 UDP  (cytosol)
   Genes: OOI_RS0111170

65. isotetradecanoyl-lipoteichoic acid synthesis (n=24), linked, N-acetylglucosamine substituted, EC 2.7.8.-
   Isotetradecanoyllipoteichoic acid (n=24), linked, unsubstituted + 24 UDP-N-acetyl-alpha-D-glucosamine(2-) <-> 24 proton + Isotetradecanoyllipoteichoic acid (n=24), linked, N-acetyl-D-glucosamine + 24 UDP  (cytosol)
   Genes: OOI_RS0111170

66. isopentadecanoyl-lipoteichoic acid synthesis (n=24), linked, N-acetylglucosamine substituted, EC 2.7.8.-
   Isopentadecanoyllipoteichoic acid (n=24), linked, unsubstituted + 24 UDP-N-acetyl-alpha-D-glucosamine(2-) <-> 24 proton + Isopentadecanoyllipoteichoic acid (n=24), linked, N-acetyl-D-glucosamine + 24 UDP  (cytosol)
   Genes: OOI_RS0111170

67. isohexadecanoyl-lipoteichoic acid synthesis (n=24), linked, N-acetylglucosamine substituted, EC 2.7.8.-
   Isohexadecanoyllipoteichoic acid (n=24), linked, unsubstituted + 24 UDP-N-acetyl-alpha-D-glucosamine(2-) <-> 24 proton + Isohexadecanoyllipoteichoic acid (n=24), linked, N-acetyl-D-glucosamine + 24 UDP  (cytosol)
   Genes: OOI_RS0111170

68. UDP-N-acetylenolpyruvoylglucosamine reductase, EC 1.1.1.158
   proton + Nicotinamide adenine dinucleotide phosphate - reduced + UDP-N-acetyl-3-O-(1-carboxyvinyl)-D-glucosamine -> Nicotinamide adenine dinucleotide phosphate + UDP-N-acetylmuramate  (cytosol)
   Genes: OOI_RS0111125

69. UDP-N-acetylmuramoyl-L-alanine synthetase, EC 6.3.2.8
   L-alanine + ATP + UDP-N-acetylmuramate -> ADP + proton + hydrogenphosphate + UDP-N-acetylmuramoyl-L-alanine  (cytosol)
   Genes: OOI_RS0109900

70. UDP-N-acetylmuramoyl-L-alanyl-D-glutamate synthetase, EC 6.3.2.9
   ATP + D-Glutamate + UDP-N-acetylmuramoyl-L-alanine -> ADP + proton + hydrogenphosphate + UDP-N-acetylmuramoyl-L-alanyl-D-glutamate  (cytosol)
   Genes: OOI_RS0102425

71. UDP-N-acetylmuramoyl-L-alanyl-D-glutamyl-meso-2,6-diaminopimelate synthetase, EC 6.3.2.13
   meso-2,6-Diaminoheptanedioate + ATP + UDP-N-acetylmuramoyl-L-alanyl-D-glutamate -> ADP + proton + hydrogenphosphate + UDP-N-acetylmuramoyl-L-alanyl-D-gamma-glutamyl-meso-2,6-diaminopimelate  (cytosol)

72. UDP-N-acetylmuramoyl-L-alanyl-D-glutamyl-meso-2,6-diaminopimeloyl-D-alanyl-D-alanine synthetase, EC 6.3.2.15
   D-Alanyl-D-alanine + ATP + UDP-N-acetylmuramoyl-L-alanyl-D-gamma-glutamyl-meso-2,6-diaminopimelate -> ADP + proton + hydrogenphosphate + UDP-N-acetylmuramoyl-L-alanyl-D-glutamyl-meso-2,6-diaminopimeloyl-D-alanyl-D-alanine  (cytosol)

73. Undecaprenyl diphosphate synthase, EC 2.5.1.31
   Farnesyl diphosphate + 8 Isopentenyl diphosphate -> 8 Diphosphate + Undecaprenyl diphosphate  (cytosol)
   Genes: OOI_RS0100785

74. URFGTT, EC 2.1.1.-
   2-Octaprenyl-6-methoxy-1,4-benzoquinone + S-Adenosyl-L-methionine -> 2-Octaprenyl-3-methyl-6-methoxy-1,4-benzoquinone + S-Adenosyl-L-homocysteine + proton  (cytosol)
   Genes: 1144271.3.2323_13.peg